Cardiolipin Biosynthesis CL(18:0/18:1(9Z)/20:1(11Z)/20:4(8Z,11Z,14Z,17Z)) (SMP0099151, PW100174)

Organism: Drosophila melanogaster
Category: Metabolite Pathway / Metabolic

Summary
Cardiolipin (CL) is an important component of the inner mitochondrial membrane where it constitutes about 20% of the total lipid composition. It is essential for the optimal function of numerous enzymes that are involved in mitochondrial energy metabolism (Wikipedia). Cardiolipin biosynthesis occurs mainly in the mitochondria, but there also exists an alternative synthesis route for CDP-diacylglycerol that takes place in the endoplasmic reticulum. This second route may supplement this pathway. All membrane-localized enzymes are coloured dark green in the image. First, dihydroxyacetone phosphate (or glycerone phosphate) from glycolysis is used by the cytosolic enzyme glycerol-3-phosphate dehydrogenase [NAD(+)] to synthesize sn-glycerol 3-phosphate. Second, the mitochondrial outer membrane enzyme glycerol-3-phosphate acyltransferase esterifies an acyl-group to the sn-1 position of sn-glycerol 3-phosphate to form 1-acyl-sn-glycerol 3-phosphate (lysophosphatidic acid or LPA). Third, the enzyme 1-acyl-sn-glycerol-3-phosphate acyltransferase converts LPA into phosphatidic acid (PA or 1,2-diacyl-sn-glycerol 3-phosphate) by esterifying an acyl-group to the sn-2 position of the glycerol backbone. PA is then transferred to the inner mitochondrial membrane to continue cardiolipin synthesis. Fourth, magnesium-dependent phosphatidate cytidylyltransferase catalyzes the conversion of PA into CDP-diacylglycerol. Fifth, CDP-diacylglycerol--glycerol-3-phosphate 3-phosphatidyltransferase synthesizes phosphatidylglycerophosphate (PGP). Sixth, phosphatidylglycerophosphatase and protein-tyrosine phosphatase dephosphorylates PGP to form phosphatidylglycerol (PG). Last, cardiolipin synthase catalyzes the synthesis of cardiolipin by transferring a phosphatidyl group from a second CDP-diacylglycerol to PG. It requires a divalent metal cation cofactor.

Proteins
Phosphatidate cytidylyltransferase (CdsA-RA, B6IDT4); BcDNA.GH07066 (mino, Q9Y137); 1-acyl-sn-glycerol-3-phosphate acyltransferase (Agpat1, Q9VYJ4); Glycerol-3-phosphate dehydrogenase [NAD(+)], cytoplasmic (Gpdh, Q9VML0); CDP-diacylglycerol--glycerol-3-phosphate 3-phosphatidyltransferase (PL D, Q9VE36); Phosphatidylglycerophosphatase and protein-tyrosine phosphatase 1 (PTPMT1, Q9VCI6); Probable cardiolipin synthase (CMP-forming) (CLS, Q9VBN4)

Metabolites
CDP-DG(18:0/18:1(9Z)); CDP-DG(20:1(11Z)/20:4(8Z,11Z,14Z,17Z)); CL(18:0/18:1(9Z)/20:1(11Z)/20:4(8Z,11Z,14Z,17Z)); Coenzyme A; Cytidine monophosphate; Cytidine triphosphate; Dihydroxyacetone phosphate; Glycerol 3-phosphate; Hydrogen Ion; LPA(18:0/0:0); NAD; NADH; Oleoyl-CoA; PA(18:0/18:1(9Z)); PG(18:0/18:1(9Z)); PGP(18:0/18:1(9Z)); Phosphate; Pyrophosphate; Stearoyl-CoA; Water

Reactions
1. NADH + Dihydroxyacetone phosphate + Hydrogen Ion => NAD + Glycerol 3-phosphate; enzyme: Glycerol-3-phosphate dehydrogenase [NAD(+)], cytoplasmic (Gpdh)
2. Stearoyl-CoA + Glycerol 3-phosphate => Coenzyme A + LPA(18:0/0:0); enzyme: BcDNA.GH07066 (mino)
3. LPA(18:0/0:0) + Oleoyl-CoA => Coenzyme A + PA(18:0/18:1(9Z)); enzyme: 1-acyl-sn-glycerol-3-phosphate acyltransferase (Agpat1)
4. Transport: PA(18:0/18:1(9Z)) [Mitochondrial Outer Membrane] => PA(18:0/18:1(9Z)) [Mitochondrial Inner Membrane]
5. Cytidine triphosphate + PA(18:0/18:1(9Z)) => CDP-DG(18:0/18:1(9Z)) + Pyrophosphate; enzyme: Phosphatidate cytidylyltransferase (CdsA-RA); EC 2.7.7.41
6. CDP-DG(18:0/18:1(9Z)) + Glycerol 3-phosphate => Cytidine monophosphate + PGP(18:0/18:1(9Z)); enzyme: CDP-diacylglycerol--glycerol-3-phosphate 3-phosphatidyltransferase (PL D); EC 2.7.8.5
7. Water + PGP(18:0/18:1(9Z)) => PG(18:0/18:1(9Z)) + Phosphate; enzyme: Phosphatidylglycerophosphatase and protein-tyrosine phosphatase 1 (PTPMT1)
8. PG(18:0/18:1(9Z)) + CDP-DG(20:1(11Z)/20:4(8Z,11Z,14Z,17Z)) => Cytidine monophosphate + CL(18:0/18:1(9Z)/20:1(11Z)/20:4(8Z,11Z,14Z,17Z)); enzyme: Probable cardiolipin synthase (CMP-forming) (CLS)

Linked pathways
Glycolysis via Dihydroxyacetone phosphate

References
PMID 21676256, PMID 22409430, PMID 21985965, PMID 10731132, PMID 12537568, PMID 12537572